2702.343 (emmamglass/bacterialvaginosis_interactions): Vitamin B6 metabolism
Organism: Gardnerella vaginalis
3 reactions and 2 genes.
The model file names no subsystems; reactions are grouped by the subsystem or pathway that their identifiers have in BiGG, VMH, KEGG or MetaCyc, so a group may be only a fragment of its pathway.
Gene identifiers with a prefix, such as gvg:HMPREF0421_20336, appear to be sequence matches in KEGG and can belong to other species.

reaction | equation | compartment | EC | gene rule | PMID
rxn38275_c: PYRIDOXINE-4-DEHYDROGENASE-RXN | Pyridoxol + NADP ⇌ Pyridoxal + NADPH + H+ | cytosol | 1.1.1.65 | gvg:HMPREF0421_20336 | -
rxn03446_c: O-Phospho-4-hydroxy-L-threonine phospho-lyase (adding water) | 4-(Phosphonooxy)-threonine + H2O → 4-Hydroxy-L-threonine + Phosphate | cytosol | 4.2.3.1 | gvg:HMPREF0421_20865 | -
rxn00123_c: pyridoxal-5'-phosphate phosphohydrolase | Pyridoxal phosphate + H2O → Pyridoxal + Phosphate | cytosol | 3.1.3.74 | - | -

Genes: gvg:HMPREF0421_20336, gvg:HMPREF0421_20865